One subsystem of Treponema_bryantii_NK4A124_[TrebryNK4A124_FD] (thh32/MiMiC2), a genome-scale metabolic model of Treponema bryantii NK4A124: 3 reactions and 2 genes.

reaction | equation | compartment | EC | gene rule | PMID
1-Deoxy-D-xylulose-5-phosphate pyruvate-lyase (carboxylating) | H+ + Pyruvate + Glyceraldehyde3-phosphate -> CO2 + 1-deoxy-D-xylulose5-phosphate | cytosol | 2.2.1.7, 4.1.3.37 | scaffold00003_209694_207799 | -
RXN-9787 | L-Cysteine + a [ThiI sulfur-carrier protein]-L-cysteine -> L-Alanine + a ThiI persulfide | cytosol | 2.8.1.7 | scaffold00001_324317_325540 | -
RXN-9788 | 2 Reducedferredoxin + a ThiI persulfide + Adenylated-ThiS-Proteins -> AMP + 2 Oxidizedferredoxin + a [ThiI sulfur-carrier protein]-L-cysteine + C-terminal Gly-NH-CH(2)-C(O)SH residue | cytosol | 2.8.1.7 | scaffold00001_324317_325540 | -

Subsystem: THIAZOLE-SYN-GS1